One subsystem of AGORA2 Staphylococcus epidermidis VCU041, a genome-scale metabolic model of Staphylococcus epidermidis VCU041, version 2.01: 31 reactions and 51 genes.

1. alcohol dehydrogenase (ethanol), EC 1.1.1.1, 1.1.1.71
   Ethanol + NAD+ <-> Acetaldehyde + H+ + NADH  (cytosol)
   Genes: (SEVCU041_RS06900 or SEVCU041_RS07435 or WP_002484496.1) or (WP_002484496.1 or SEVCU041_RS06900 or SEVCU041_RS07435)
   Rhea 25293; KEGG R00754; MetaNetX MNXR95725

2. Aldehyde Dehydrogenase (Acetaldehyde, NAD), EC 1.2.1.3, 1.2.1.5
   Acetaldehyde + H2O + NAD+ -> Acetate + 2 H+ + NADH  (cytosol)
   Genes: WP_002484528.1 or WP_002456688.1 or SEVCU041_RS08665 or WP_001831598.1 or EQW00_RS04705 [WP_001830423.1] or SEVCU041_RS08525
   Rhea 25297; KEGG R00710; MetaNetX MNXR95749

3. Acetyl Coenzyme A Synthetase, EC 6.2.1.1
   Acetate + ATP + CoA -> Acetyl-CoA + AMP + Diphosphate  (cytosol)
   Rhea 23179; KEGG R00235; MetaNetX MNXR95413

4. pyruvate dehydrogenase (dihydrolipoamide) reversible, EC 2.3.1.12
   S-Acetyldihydrolipoamide + CoA <-> Acetyl-CoA + dihydrolipoamide  (cytosol)
   Genes: SEVCU041_RS09210 or SEVCU041_RS06170
   MetaNetX MNXR55828

5. pyruvate dehydrogenase (dihydrolipoamide dehydrogenase), EC 1.8.1.4
   dihydrolipoamide + NAD+ -> H+ + lipoamide + NADH  (cytosol)
   Genes: SEVCU041_RS01075 or merA [WP_002484563.1] or SEVCU041_RS09215 or SEVCU041_RS07385
   MetaNetX MNXR55548

6. Thiamin diphosphate carboxylase
   Acetaldehyde + Thiamine diphosphate <-> Hydroxy ethyl Thiamin diphosphate  (cytosol)
   Genes: (EQW00_RS01655 [WP_002456741.1] or SEVCU041_RS04140) or (SEVCU041_RS04140 or EQW00_RS01655 [WP_002456741.1])
   MetaNetX MNXR73687

7. aldehyde dehydrogenase D glyceraldehyde NAD
   D-Glyceraldehyde + H2O + NAD+ -> D-glycerate + 2 H+ + NADH  (cytosol)
   Genes: SEVCU041_RS08665 or WP_001831598.1 or WP_002456688.1 or WP_002484528.1 or SEVCU041_RS08525 or EQW00_RS04705 [WP_001830423.1]

8. Enolase, EC 4.2.1.11
   D-Glycerate 2-phosphate <-> H2O + Phosphoenolpyruvate  (cytosol)
   Genes: 904320.3.1391_3.peg
   Rhea 10167; KEGG R00658; MetaNetX MNXR97932

9. Pyruvate Kinase, EC 2.7.1.40
   ADP + H+ + Phosphoenolpyruvate -> ATP + Pyruvate  (cytosol)
   Genes: 904320.3.305_36.peg
   Rhea 18160; KEGG R00200; MetaNetX MNXR103371

10. L-Lactate Dehydrogenase, EC 1.1.1.27
   L-lactate + NAD+ <-> H+ + NADH + Pyruvate  (cytosol)
   Genes: (SEVCU041_RS06560 or EQW00_RS01975 [WP_001830650.1]) or (SEVCU041_RS06560 or EQW00_RS01975 [WP_001830650.1])
   Rhea 23447; KEGG R00703; MetaNetX MNXR101040

11. Pyruvate,phosphate dikinase., EC 2.7.9.1
   ATP + phosphate + Pyruvate -> AMP + H+ + Phosphoenolpyruvate + Diphosphate  (cytosol)
   Genes: SEVCU041_RS06500 or ppdK [WP_001830624.1]
   MetaNetX MNXR4389

12. fructose-1-phosphate kinase, EC 2.7.1.56
   ATP + D-Fructose 1-phosphate -> ADP + D-Fructose 1,6-bisphosphate + H+  (cytosol)
   Genes: (SEVCU041_RS08480 or WP_002484534.1) and (WP_001829786.1 or SEVCU041_RS02055)
   MetaNetX MNXR2301

13. Fructose-Bisphosphate Aldolase, EC 4.1.2.13
   D-Fructose 1,6-bisphosphate <-> Dihydroxyacetone phosphate + Glyceraldehyde 3-phosphate  (cytosol)
   Genes: 904320.3.1115_4.peg or 904320.3.670_5.peg
   Rhea 14732; KEGG R01068; MetaNetX MNXR99459

14. Triose-Phosphate Isomerase, EC 5.3.1.1
   Dihydroxyacetone phosphate <-> Glyceraldehyde 3-phosphate  (cytosol)
   Genes: 904320.3.1393_45.peg
   KEGG R01015; MetaNetX MNXR104918

15. Glyceraldehyde-3-Phosphate Dehydrogenase, EC 1.2.1.12, 1.2.1.59
   Glyceraldehyde 3-phosphate + NAD+ + phosphate <-> 3-Phospho-D-glyceroyl phosphate + H+ + NADH  (cytosol)
   Rhea 10303; KEGG R01061; MetaNetX MNXR100040

16. Acylphosphatase, EC 3.6.1.7
   3-Phospho-D-glyceroyl phosphate + H2O -> 3-Phospho-D-glycerate + H+ + phosphate  (cytosol)
   Genes: SEVCU041_RS03410
   KEGG R01515; MetaNetX MNXR95410

17. Phosphoglycerate Kinase, EC 2.7.2.3
   3-Phospho-D-glycerate + ATP <-> 3-Phospho-D-glyceroyl phosphate + ADP  (cytosol)
   Genes: 904320.3.1394_30.peg
   Rhea 14804; KEGG R01512; MetaNetX MNXR102538

18. Diphosphoglyceromutase, EC 5.4.2.4
   3-Phospho-D-glyceroyl phosphate <-> 2,3-bisphosphonato-D-glycerate(5-) + H+  (cytosol)
   Genes: SEVCU041_RS11405
   MetaNetX MNXR97765

19. D-Glyceraldehyde-3-phosphate:NADP+ oxidoreductase(phosphorylating), EC 1.2.1.13, 1.2.1.59
   Glyceraldehyde 3-phosphate + NADP+ + phosphate <-> 3-Phospho-D-glyceroyl phosphate + H+ + NADPH  (cytosol)
   Genes: 904320.3.696_12.peg
   MetaNetX MNXR50925

20. Phosphoglycerate Mutase, EC 5.4.2.1, 5.4.2.11, 5.4.2.12
   D-Glycerate 2-phosphate <-> 3-Phospho-D-glycerate  (cytosol)
   Genes: 904320.3.1392_34.peg or 904320.3.165_33.peg
   Rhea 15904; KEGG R01518; MetaNetX MNXR102547

21. Fructose-Bisphosphatase, EC 3.1.3.11
   D-Fructose 1,6-bisphosphate + H2O -> D-Fructose 6-phosphate + phosphate  (cytosol)
   Genes: 904320.3.97_9.peg
   MetaNetX MNXR99465

22. beta-D-Glucose 6-phosphate ketol-isomerase, EC 5.3.1.9
   beta-D-glucose 6-phosphate <-> D-Fructose 6-phosphate  (cytosol)
   Genes: EQW00_RS09345 [WP_001831993.1] or SEVCU041_RS08270
   MetaNetX MNXR82946

23. Phosphofructokinase, EC 2.7.1.11
   ATP + D-Fructose 6-phosphate -> ADP + D-Fructose 1,6-bisphosphate + H+  (cytosol)
   Genes: 904320.3.306_22.peg
   MetaNetX MNXR102507

24. Glucose-6-Phosphate Isomerase, EC 5.3.1.9
   D-Glucose 6-phosphate <-> D-Fructose 6-phosphate  (cytosol)
   Genes: 904320.3.748_27.peg
   MetaNetX MNXR102535

25. aldose 1-epimerase (glucose), reversible, EC 5.1.3.3
   beta D-glucose <-> D-glucose  (cytosol)
   Genes: SEVCU041_RS09795
   MetaNetX MNXR93728

26. Hexokinase (D-Glucose:ATP), EC 2.7.1.1, 2.7.1.2
   ATP + D-glucose -> ADP + D-Glucose 6-phosphate + H+  (cytosol)
   Genes: SEVCU041_RS00930 or EQW00_RS06515 [WP_001831113.1]
   Rhea 17828; KEGG R00299; MetaNetX MNXR100612

27. alpha-D-Glucose 6-phosphate ketol-isomerase, EC 5.3.1.9
   D-Glucose 6-phosphate <-> beta-D-glucose 6-phosphate  (cytosol)
   Genes: SEVCU041_RS08270 or EQW00_RS09345 [WP_001831993.1]
   MetaNetX MNXR69084

28. Phosphoglucomutase, EC 5.4.2.2, 5.4.2.5, 5.4.2.8
   D-Glucose 1-phosphate <-> D-Glucose 6-phosphate  (cytosol)
   Genes: WP_002484439.1
   KEGG R08639; MetaNetX MNXR102548

29. ATPD-glucose 6-phosphotransferase, EC 2.7.1.1
   ATP + beta D-glucose -> ADP + beta-D-glucose 6-phosphate + H+  (cytosol)
   Genes: EQW00_RS06515 [WP_001831113.1] or SEVCU041_RS00930
   MetaNetX MNXR5673

30. 3-Phospho-D-erythronate hydro-lyase
   3-Phospho-D-erythronate <-> H2O + Phosphoenol-4-deoxy-3-tetrulosonate  (cytosol)
   Genes: SEVCU041_RS05375 or menC [WP_001829851.1]

31. Phosphofructokinase, EC 2.7.1.11
   ATP + D-Tagatose 6-phosphate -> ADP + H+ + D-Tagatose 1,6-biphosphate  (cytosol)
   Genes: ((SEVCU041_RS02055 or WP_001829786.1) and (WP_002484534.1 or SEVCU041_RS08480)) or SEVCU041_RS10555 or (SEVCU041_RS07895 or WP_002484554.1 or SEVCU041_RS07900)
   MetaNetX MNXR4173

Genes: SEVCU041_RS03410, SEVCU041_RS06900, SEVCU041_RS07435, WP_002484496.1, WP_002484528.1, WP_002456688.1, SEVCU041_RS08665, WP_001831598.1, EQW00_RS04705, SEVCU041_RS08525, SEVCU041_RS11405, 904320.3.1391_3.peg, 904320.3.1115_4.peg, 904320.3.670_5.peg, 904320.3.97_9.peg, SEVCU041_RS08480, WP_002484534.1, WP_001829786.1, SEVCU041_RS02055, SEVCU041_RS08270, EQW00_RS09345, SEVCU041_RS09795, 904320.3.696_12.peg, SEVCU041_RS00930, EQW00_RS06515, SEVCU041_RS06560, EQW00_RS01975, SEVCU041_RS09210, SEVCU041_RS06170, SEVCU041_RS01075, merA, SEVCU041_RS09215, SEVCU041_RS07385, SEVCU041_RS05375, menC, 904320.3.306_22.peg, SEVCU041_RS10555, SEVCU041_RS07895, WP_002484554.1, SEVCU041_RS07900, 904320.3.748_27.peg, 904320.3.1394_30.peg, 904320.3.1392_34.peg, 904320.3.165_33.peg, WP_002484439.1, SEVCU041_RS06500, ppdK, 904320.3.305_36.peg, EQW00_RS01655, SEVCU041_RS04140, 904320.3.1393_45.peg

Subsystem: Glycolysis/gluconeogenesis